# Mycolic acid biosynthesis - Bacillus subtilis subsp. subtilis BSP1
KEGG pathway bsl00074
Organism: Bacillus subtilis subsp. subtilis BSP1 (Prokaryotes > Bacteria > Bacilli > Bacillus)
Genes are placed on KEGG's reference pathway by orthology. The organism may not use every step.
Class: Metabolism > Lipid metabolism

Mycolic acids are alpha-alkyl, beta-hydroxy long-chain fatty acids, which are essential components of the cell walls of mycobacteria and related bacteria such as Nocardia and Rhodococcus. The structures of mycolic acids are composed of a meromycolic chain and an alpha-branch. Functional groups and carbon chain lengths vary depending on the genus, species and strain levels of bacteria. Corynebacteria also synthesize mycolic acids, called corynomycolic acids, which are shorter and less modified than mycobacterial mycolic acids. In mycobacteria, the biosynthetic pathway starts with de novo synthesis and elongation of fatty acids by FAS I and FAS II, respectively. FAS II products undergo further elongation, desaturation and modification to produce meromycolic acids, while carboxylation of very-long-chain acyl-CoA further elongated by FAS I yields carboxyacyl-CoA (alpha-branch). Mycolic beta-ketoester formed by condensation of the activated meromycolic chain and the carboxylated acyl chain, upon reduction, leads to the mature mycolate, TMM (trehalose monomycolate). Mycolyltransferase (Ag85) then catalyzes the transfer of a mycolate from TMM to the cell wall arabinogalactan and to other TMMs to form mAGP and TDM (trehalose dimycolate), respectively.

## Reactions
  Malonyl-CoA + Acyl-carrier protein => Malonyl-[acyl-carrier protein]. Malonyl-CoA + Acyl-carrier protein <=> CoA + Malonyl-[acyl-carrier protein] (R01626, EC 2.3.1.39). Catalysed by [acyl-carrier-protein] S-malonyltransferase: A7A1_3495.
  Apo-[acyl-carrier protein] => Acyl-carrier protein. CoA + Apo-[acyl-carrier protein] <=> Adenosine 3',5'-bisphosphate + Acyl-carrier protein (R01625, EC 2.7.8.7). Catalysed by holo-[acyl-carrier protein] synthase: A7A1_1395.

## Other genes on the map
  A7A1_3493: Acyl carrier protein [K02078]
